Pathway: Biosynthesis of nucleotide sugars - Trichormus variabilis
KEGG pathway ava01250
Organism: Trichormus variabilis (Prokaryotes > Bacteria > Cyanobacteriota > Trichormus)
The steps and any description are KEGG's general ones. This genome's genes are matched to them by orthology.
Class: Pathway map

UDP-MurNAc biosynthesis, Fru-6P => UDP-MurNAc (module M00995, complete in this genome)
Step 1: D-Fructose 6-phosphate => D-Glucosamine 6-phosphate. L-Glutamine + D-Fructose 6-phosphate <=> L-Glutamate + D-Glucosamine 6-phosphate (R00768, EC 2.6.1.16). Catalysed by glutamine---fructose-6-phosphate transaminase (isomerizing): Ava_3485.
Step 2: D-Glucosamine 6-phosphate => alpha-D-Glucosamine 1-phosphate. alpha-D-Glucosamine 1-phosphate <=> D-Glucosamine 6-phosphate (R02060, EC 5.4.2.10). Catalysed by phosphoglucosamine mutase: Ava_3769.
Step 3: alpha-D-Glucosamine 1-phosphate => N-Acetyl-alpha-D-glucosamine 1-phosphate. Acetyl-CoA + alpha-D-Glucosamine 1-phosphate <=> CoA + N-Acetyl-alpha-D-glucosamine 1-phosphate (R05332, EC 2.3.1.157). Catalysed by bifunctional UDP-N-acetylglucosamine pyrophosphorylase / glucosamine-1-phosphate N-acetyltransferase: Ava_1776.
Step 4: N-Acetyl-alpha-D-glucosamine 1-phosphate => UDP-N-acetyl-alpha-D-glucosamine. UTP + N-Acetyl-alpha-D-glucosamine 1-phosphate <=> Diphosphate + UDP-N-acetyl-alpha-D-glucosamine (R00416, EC 2.7.7.23). Catalysed by bifunctional UDP-N-acetylglucosamine pyrophosphorylase / glucosamine-1-phosphate N-acetyltransferase: Ava_1776.
Step 5: UDP-N-acetyl-alpha-D-glucosamine => UDP-N-acetyl-3-(1-carboxyvinyl)-D-glucosamine. Phosphoenolpyruvate + UDP-N-acetyl-alpha-D-glucosamine <=> UDP-N-acetyl-3-(1-carboxyvinyl)-D-glucosamine + Orthophosphate (R00660, EC 2.5.1.7). Catalysed by UDP-N-acetylglucosamine 1-carboxyvinyltransferase: Ava_1435.
Step 6: UDP-N-acetyl-3-(1-carboxyvinyl)-D-glucosamine => UDP-N-acetylmuramate. UDP-N-acetylmuramate + NAD+ <=> UDP-N-acetyl-3-(1-carboxyvinyl)-D-glucosamine + NADH + H+ (R03191, EC 1.3.1.98). Catalysed by UDP-N-acetylmuramate dehydrogenase: Ava_2321. Alternatively: UDP-N-acetylmuramate + NADP+ <=> UDP-N-acetyl-3-(1-carboxyvinyl)-D-glucosamine + NADPH + H+ (R03192, EC 1.3.1.98). Catalysed by UDP-N-acetylmuramate dehydrogenase: Ava_2321.

dTDP-L-Rha biosynthesis, Glc-1P => dTDP-L-Rha (module M00793, complete in this genome)
Step 1: D-Glucose 1-phosphate => dTDP-glucose. dTTP + D-Glucose 1-phosphate <=> Diphosphate + dTDP-glucose (R02328, EC 2.7.7.24). Catalysed by glucose-1-phosphate thymidylyltransferase: Ava_3356.
Step 2: dTDP-glucose => dTDP-4-oxo-6-deoxy-D-glucose. dTDP-glucose <=> dTDP-4-oxo-6-deoxy-D-glucose + H2O (R06513, EC 4.2.1.46). Catalysed by dTDP-glucose 4,6-dehydratase: Ava_2639.
Step 3: dTDP-4-oxo-6-deoxy-D-glucose <=> dTDP-4-dehydro-beta-L-rhamnose (R06514, EC 5.1.3.13). Catalysed by dTDP-4-dehydrorhamnose 3,5-epimerase: Ava_1113, Ava_3354.
Step 4: dTDP-4-dehydro-beta-L-rhamnose => dTDP-L-rhamnose. dTDP-L-rhamnose + NADP+ <=> dTDP-4-dehydro-beta-L-rhamnose + NADPH + H+ (R02777, EC 1.1.1.133). Catalysed by dTDP-4-dehydrorhamnose reductase: Ava_3355, Ava_3653.

GDP-Man biosynthesis, Fru-6P => GDP-Man (module M01000, complete in this genome)
Step 1: D-Fructose 6-phosphate <=> D-Mannose 6-phosphate. D-Mannose 6-phosphate <=> D-Fructose 6-phosphate (R00772, EC 5.3.1.8). Catalysed by mannose-6-phosphate isomerase: Ava_1292, Ava_1405.
Step 2: D-Mannose 6-phosphate <=> D-Mannose 1-phosphate (R01818, EC 5.4.2.8). Catalysed by mannose-1-phosphate guanylyltransferase / phosphomannomutase: Ava_0182.
Step 3: D-Mannose 1-phosphate => GDP-mannose. GTP + D-Mannose 1-phosphate <=> Diphosphate + GDP-mannose (R00885, EC 2.7.7.13). Catalysed by mannose-1-phosphate guanylyltransferase: Ava_3422; mannose-1-phosphate guanylyltransferase: Ava_2680; mannose-1-phosphate guanylyltransferase / phosphomannomutase: Ava_0182.

GDP-L-Fuc biosynthesis, GDP-Man => GDP-L-Fuc (module M01016, complete in this genome)
Step 1: GDP-mannose => GDP-4-dehydro-6-deoxy-D-mannose. GDP-mannose <=> GDP-4-dehydro-6-deoxy-D-mannose + H2O (R00888, EC 4.2.1.47). Catalysed by GDPmannose 4,6-dehydratase: Ava_2097, Ava_3444.
Step 2: GDP-4-dehydro-6-deoxy-D-mannose => GDP-L-fucose. GDP-L-fucose + NADP+ <=> GDP-4-dehydro-6-deoxy-D-mannose + NADPH + H+ (R05692, EC 1.1.1.271). Catalysed by GDP-L-fucose synthase: Ava_2096.

UDP-Glc biosynthesis, Glc => UDP-Glc (module M00549, partly present)
Step 1: alpha-D-Glucose => alpha-D-Glucose 6-phosphate. ATP + alpha-D-Glucose <=> ADP + alpha-D-Glucose 6-phosphate (R01786, EC 2.7.1.2). Catalysed by glucokinase: Ava_0933; glucokinase: Ava_2265, Ava_4339. Alternatively: Polyphosphate + alpha-D-Glucose <=> Polyphosphate + alpha-D-Glucose 6-phosphate (R02189, EC 2.7.1.63). Catalysed by polyphosphate glucokinase: Ava_4014.
Step 2: alpha-D-Glucose 6-phosphate => D-Glucose 1-phosphate. Reaction R00959. No gene is listed for this step.
Step 3: D-Glucose 1-phosphate => UDP-glucose. UTP + D-Glucose 1-phosphate <=> Diphosphate + UDP-glucose (R00289, EC 2.7.7.9). Catalysed by UTP--glucose-1-phosphate uridylyltransferase: Ava_4927; UTP---glucose-1-phosphate uridylyltransferase: Ava_3422.

UDP-Xyl/L-Ara biosynthesis, UDP-Glc => UDP-Xyl => UDP-L-Ala (module M00997, partly present)
Step 1: UDP-glucose => UDP-glucuronate. UDP-glucose + H2O + 2 NAD+ <=> UDP-glucuronate + 2 NADH + 2 H+ (R00286, EC 1.1.1.22). Catalysed by UDPglucose 6-dehydrogenase: Ava_4589.
Step 2: UDP-glucuronate => UDP-D-xylose. UDP-glucuronate <=> UDP-D-xylose + CO2 (R01384, EC 4.1.1.35). Catalysed by UDP-glucuronate decarboxylase: Ava_4588.
Step 3: UDP-D-xylose <=> UDP-L-arabinose. Reaction R01473. No gene is listed for this step.

Further reactions
* D-Glucose 1-phosphate => CDP-glucose. CTP + D-Glucose 1-phosphate <=> Diphosphate + CDP-glucose (R00956, EC 2.7.7.33). Catalysed by glucose-1-phosphate cytidylyltransferase: Ava_1106.
* CDP-3,6-dideoxy-D-glucose <=> CDP-3,6-dideoxy-D-mannose (R04266, EC 5.1.3.10). Catalysed by CDP-paratose 2-epimerase: Ava_3352, Ava_3353.
* 1,6-Anhydro-N-acetyl-beta-muramate => N-Acetylmuramic acid 6-phosphate. ATP + 1,6-Anhydro-N-acetyl-beta-muramate + H2O <=> ADP + N-Acetylmuramic acid 6-phosphate (R12755, EC 2.7.1.170). Catalysed by anhydro-N-acetylmuramic acid kinase: Ava_3386.
* UDP-N-acetyl-alpha-D-glucosamine <=> UDP-N-acetyl-D-mannosamine (R00420, EC 5.1.3.14). Catalysed by UDP-N-acetylglucosamine 2-epimerase (non-hydrolysing): Ava_0429.
* UDP-glucose <=> UDP-alpha-D-galactose (R00291, EC 5.1.3.2). Catalysed by UDP-glucose 4-epimerase: Ava_1047, Ava_1957.
* D-Glucose 1-phosphate => ADP-glucose. ATP + D-Glucose 1-phosphate <=> Diphosphate + ADP-glucose (R00948, EC 2.7.7.27). Catalysed by glucose-1-phosphate adenylyltransferase: Ava_2020.
* alpha-D-Glucose 6-phosphate <=> D-Fructose 6-phosphate (R13199, EC 5.3.1.9). Catalysed by glucose-6-phosphate isomerase: Ava_3708.
* UDP-glucose => UDP-6-sulfoquinovose. UDP-glucose + Sulfite <=> UDP-6-sulfoquinovose + H2O (R05775, EC 3.13.1.1). Catalysed by UDP-sulfoquinovose synthase: Ava_0293.
* D-Fructose => D-Fructose 6-phosphate. ATP + D-Fructose <=> ADP + D-Fructose 6-phosphate (R00760, EC 2.7.1.4). Catalysed by fructokinase: Ava_2919.

Modules complete in this genome
* dTDP-L-Rha biosynthesis, Glc-1P => dTDP-L-Rha (M00793)
* UDP-GlcNAc biosynthesis, prokaryotes, Fru-6P => UDP-GlcNAc (M00909)
* UDP-MurNAc biosynthesis, Fru-6P => UDP-MurNAc (M00995)
* GDP-L-Fuc biosynthesis, GDP-Man => GDP-L-Fuc (M01016)
* GDP-Man biosynthesis, Fru-6P => GDP-Man (M01000)
